Purine catabolism in Staphylococcus aureus M0584
Subsystem of AGORA2 Staphylococcus aureus M0584, a genome-scale metabolic model of Staphylococcus aureus M0584, version 2.01. It holds 10 reactions and 9 genes.

1. 5aizc decarboxylase (5AIZCDC), EC 4.1.1.21
   5-amino-1-(5-phospho-D-ribosyl)imidazole-4-carboxylate + H+ -> 5-amino-1-(5-phospho-D-ribosyl)imidazole + CO2  (cytosol)
   Genes: (UIM_RS08915 and UIM_RS08920) or UIM_RS08920 or UIM_RS08915

2. adenosine hydrolase (ADNUC), EC 3.2.2.8
   Adenosine + H2O -> Adenine + D-ribose  (cytosol)
   Genes: UIM_RS05060

3. Purine-Nucleoside Phosphorylase (Deoxyadenosine) (PUNP2), EC 2.4.2.1
   2-deoxyadenosine + phosphate <-> 2-Deoxy-D-ribose 1-phosphate + Adenine  (cytosol)
   Genes: UIM_RS04535 or UIM_RS14600

4. Purine-Nucleoside Phosphorylase (Deoxyguanosine) (PUNP4), EC 2.4.2.1, 2.4.2.4
   Deoxyguanosine + phosphate <-> 2-Deoxy-D-ribose 1-phosphate + Guanine  (cytosol)
   Genes: UIM_RS14600 or UIM_RS04535

5. Purine-Nucleoside Phosphorylase (Deoxyinosine) (PUNP6), EC 2.4.2.1, 2.4.2.4
   Deoxyinosine + phosphate <-> 2-Deoxy-D-ribose 1-phosphate + Hypoxanthine  (cytosol)
   Genes: UIM_RS04535 or UIM_RS14600

6. Purine-Nucleoside Phosphorylase (Inosine) (PUNP5), EC 2.4.2.1, 2.4.2.15
   Inosine + phosphate <-> Hypoxanthine + alpha-D-Ribose 1-phosphate  (cytosol)
   Genes: UIM_RS04535 or UIM_RS14600

7. Purine-Nucleoside Phosphorylase (Guanosine) (PUNP3), EC 2.4.2.1, 2.4.2.15
   Guanosine + phosphate <-> Guanine + alpha-D-Ribose 1-phosphate  (cytosol)
   Genes: UIM_RS04535 or UIM_RS14600

8. 5-Nucleotidase (IMP) (NTD11), EC 3.1.3.5, 3.1.3.99
   H2O + IMP -> Inosine + phosphate  (cytosol)
   Genes: UIM_RS17525

9. xanthine phosphoribosyltransferase (XPPT), EC 2.4.2.22, 2.4.2.8
   5-Phospho-alpha-D-ribose 1-diphosphate + Xanthine -> Diphosphate + Xanthosine 5-phosphate  (cytosol)
   Genes: 1158537.3.332.peg

10. Xanthine phosphoribosyltransferase, reversible (XPPTr), EC 2.4.2.22, 2.4.2.8
   Diphosphate + Xanthosine 5-phosphate <-> 5-Phospho-alpha-D-ribose 1-diphosphate + Xanthine  (cytosol)
   Genes: UIM_RS06255 or UIM_RS05755

Genes: UIM_RS08915, UIM_RS08920, UIM_RS05060, UIM_RS17525, UIM_RS04535, UIM_RS14600, 1158537.3.332.peg, UIM_RS06255, UIM_RS05755